One subsystem of Gut microbiome atlas model msp_0017, a genome-scale metabolic model of Roseburia intestinalis (metagenomic species pangenome msp_0017): 12 reactions.
The model file names no subsystems; reactions are grouped by the subsystem or pathway that their identifiers have in BiGG, VMH, KEGG or MetaCyc, so a group may be only a fragment of its pathway.

reaction | equation | compartment | EC | gene rule | PMID
5'-deoxy-5-fluorocytidine aminohydrolase | NH3 + Doxifluridine => H2O + H+ + 5'-Deoxy-5-fluorocytidine | cytosol | 3.5.4.5 | - | -
5,6-dihydro-5-fluorouracil amidohydrolase | H2O + 5-Fluorodihydrouracil => H+ + 2-Fluoro-3-ureidopropionic acid | cytosol | 3.5.2.2 | - | -
5-fluorouridine:phosphate alpha-D-ribosyltransferase | Ribose 1-phosphate + 5-FU <=> Phosphate + H+ + 5-Fluorouridine | cytosol | 2.4.2.3 | - | -
ATP:5-fluorouridine 5'-phosphotransferase | ATP + 5-Fluorouridine <=> ADP + 5-Fluorouridine monophosphate | cytosol | 2.7.1.48 | - | -
5-fluorouridine monophosphate:diphosphate | PRPP + 5-FU => PPi + 5-Fluorouridine monophosphate | cytosol | 2.4.2.10 | - | -
6-mercaptopurin:oxygen oxidoreductase | 2 H2O + 2 O2 + Mercaptopurine => 2 H2O2 + 6-Thiourate | cytosol | 1.17.3.2 | - | -
6-thioinosine 5'-monophosphate:diphosphate | PRPP + Mercaptopurine <=> PPi + 6-Thioinosine 5'-monophosphate | cytosol | 2.4.2.8 | - | -
6-thioinosine 5'-monophosphate:NAD+ oxidoreductase | H2O + NAD + 6-Thioinosine 5'-monophosphate <=> NADH + H+ + 6-Thioxanthine 5'-monophosphate | cytosol | 1.1.1.205 | - | -
6-methylthiopurine 5'-monophosphate ribonucleotide:diphosphate | PRPP + 6-Methylmercaptopurine => PPi + 6-Methylthioinosine-5'-monophosphate | cytosol | 2.4.2.8 | - | -
6-thioguanosine monophosphate:diphosphate | PRPP + Thioguanine <=> PPi + 6-Thioguanosine monophosphate | cytosol | 2.4.2.8 | - | -
6-thioxanthine 5'-monophosphate:L-glutamine amido-ligase | PPi + AMP + L-Glutamate + H+ + 6-Thioguanosine monophosphate => H2O + ATP + L-Glutamine + 6-Thioxanthine 5'-monophosphate | cytosol | 6.3.5.2 | - | -
SN38 glucuronide glucuronosohydrolase | H2O + SN-38G => Glucuronate + SN-38 | cytosol | 3.2.1.31 | - | -

Subsystem: Drug metabolism - other enzymes